Pathway: Lysine degradation - Corynebacterium diphtheriae HC02
KEGG pathway cde00310
Organism: Corynebacterium diphtheriae HC02 (Prokaryotes > Bacteria > Actinomycetota > Corynebacterium)
Genes are placed on KEGG's reference pathway by orthology. The organism may not use every step.
Class: Metabolism > Amino acid metabolism

[Reactions]
  5-Oxopentanoate <=> Glutarate. 5-Oxopentanoate + NAD+ + H2O <=> Glutarate + NADH + H+ (R02401, EC 1.2.1.20). Catalysed by succinate-semialdehyde dehydrogenase / glutarate-semialdehyde dehydrogenase: CDHC02_0747, CDHC02_2196.
  Enzyme N6-(dihydrolipoyl)lysine => Enzyme N6-(lipoyl)lysine. Enzyme N6-(dihydrolipoyl)lysine + NAD+ <=> Enzyme N6-(lipoyl)lysine + NADH + H+ (R07618, EC 1.8.1.4). Catalysed by dihydrolipoyl dehydrogenase: lpd (CDHC02_0319).
